GCA_051201525.1 (dienerlab/2026_strain_course): androstenedione degradation II (anaerobic)
Organism: an organism or community that the file does not name
38 reactions and 2 genes.

reaction | equation | compartment | EC | gene rule | PMID
rxn00598_c0: Succinyl-CoA:acetyl-CoA C-acyltransferase | CoA + 3-Oxoadipyl-CoA => Acetyl-CoA + Succinyl-CoA | cytosol | 2.3.1.16, 2.3.1.9 | CP170812_1_1181 | -
rxn00676_c0: acetyl-CoA:propanoyl-CoA 2-C-acetyltransferase | Acetyl-CoA + Propionyl-CoA <=> CoA + 2-Methylacetoacetyl-CoA | cytosol | 2.3.1.16, 2.3.1.9 | CP170812_1_1181 | -
rxn00874_c0: butanoyl-CoA:acetyl-CoA C-butanoyltransferase | Acetyl-CoA + Butyryl-CoA <=> CoA + 3-Oxohexanoyl-CoA | cytosol | 2.3.1.16, 2.3.1.9 | CP170812_1_1181 | -
rxn03249_c0: (S)-Hydroxyhexanoyl-CoA:NAD+ oxidoreductase | NAD + (S)-Hydroxyhexanoyl-CoA <=> H+ + NADH + 3-Oxohexanoyl-CoA | cytosol | 1.1.1.35 | CP170812_1_1183 | -
rxn02680_c0: Octanoyl-CoA:acetyl-CoA C-acyltransferase | Acetyl-CoA + Octanoyl-CoA <=> CoA + 3-Oxodecanoyl-CoA | cytosol | 2.3.1.16, 2.3.1.9 | CP170812_1_1181 | -
rxn03244_c0: (S)-Hydroxydecanoyl-CoA:NAD+ oxidoreductase | NAD + (S)-Hydroxydecanoyl-CoA <=> H+ + NADH + 3-Oxodecanoyl-CoA | cytosol | 1.1.1.35 | CP170812_1_1183 | -
rxn02804_c0: myristoyl-CoA:acetylCoA C-myristoyltransferase | Acetyl-CoA + Myristoyl-CoA <=> CoA + 3-Oxopalmitoyl-CoA | cytosol | 2.3.1.16, 2.3.1.9 | CP170812_1_1181 | -
rxn03239_c0: (S)-3-Hydroxyhexadecanoyl-CoA:NAD+ oxidoreductase | NAD + (S)-3-Hydroxyhexadecanoyl-CoA <=> H+ + NADH + 3-Oxopalmitoyl-CoA | cytosol | 1.1.1.35 | CP170812_1_1183 | -
rxn03243_c0: Decanoyl-CoA:acetyl-CoA C-acyltransferase | Acetyl-CoA + Decanoyl-CoA <=> CoA + 3-Oxododecanoyl-CoA | cytosol | 2.3.1.16, 2.3.1.9 | CP170812_1_1181 | -
rxn03242_c0: (S)-3-Hydroxydodecanoyl-CoA:NAD+ oxidoreductase | NAD + (S)-3-Hydroxydodecanoyl-CoA <=> H+ + NADH + 3-Oxododecanoyl-CoA | cytosol | 1.1.1.35 | CP170812_1_1183 | -
rxn03248_c0: Hexanoyl-CoA:acetyl-CoA C-acyltransferase | Acetyl-CoA + Hexanoyl-CoA <=> CoA + 3-Oxooctanoyl-CoA | cytosol | 2.3.1.16, 2.3.1.9 | CP170812_1_1181 | -
rxn03246_c0: (S)-Hydroxyoctanoyl-CoA:NAD+ oxidoreductase | NAD + (S)-Hydroxyoctanoyl-CoA <=> H+ + NADH + 3-Oxooctanoyl-CoA | cytosol | 1.1.1.35 | CP170812_1_1183 | -
rxn03796_c0: rxn03796 | CoA + Benzoyl acetyl-CoA <=> H+ + Acetyl-CoA + Benzoyl-CoA | cytosol | 2.3.1.16, 2.3.1.9 | CP170812_1_1181 | -
rxn05831_c0: Acyl-CoA:acetyl-CoA C-acyltransferase | Acetyl-CoA + Acyl-CoA <=> CoA + 3-Oxoacyl-CoA | cytosol | 2.3.1.16, 2.3.1.9 | CP170812_1_1181 | -
rxn06037_c0: (3S)-3-Hydroxyacyl-CoA:NAD+ oxidoreductase | NAD + (S)-3-Hydroxyacyl-CoA <=> H+ + NADH + 3-Oxoacyl-CoA | cytosol | 1.1.1.35 | CP170812_1_1183 | -
rxn06510_c0: Lauroyl-CoA:acetyl-CoA C-acyltransferase | Acetyl-CoA + Lauroyl-CoA <=> CoA + 3-Oxotetradecanoyl-CoA | cytosol | 2.3.1.16, 2.3.1.9 | CP170812_1_1181 | -
rxn06777_c0: (S)-3-Hydroxytetradecanoyl-CoA:NAD+ oxidoreductase | H+ + NADH + 3-Oxotetradecanoyl-CoA => NAD + (S)-3-Hydroxytetradecanoyl-CoA | cytosol | 1.1.1.35 | CP170812_1_1183 | -
rxn07681_c0: rxn07681 | Acetyl-CoA + OPC6-CoA <=> CoA + 3-Oxo-OPC8-CoA | cytosol | 2.3.1.16, 2.3.1.9 | CP170812_1_1181 | -
rxn07680_c0: rxn07680 | NAD + 3-Hydroxy-OPC8-CoA <=> H+ + NADH + 3-Oxo-OPC8-CoA | cytosol | 1.1.1.35 | CP170812_1_1183 | -
rxn07685_c0: rxn07685 | Acetyl-CoA + OPC4-CoA <=> CoA + 3-Oxo-OPC6-CoA | cytosol | 2.3.1.16, 2.3.1.9 | CP170812_1_1181 | -
rxn07684_c0: rxn07684 | NAD + 3-Hydroxy-OPC6-CoA <=> H+ + NADH + 3-Oxo-OPC6-CoA | cytosol | 1.1.1.35 | CP170812_1_1183 | -
rxn07689_c0: rxn07689 | Acetyl-CoA + (+)-7-Isojasmonic acid CoA <=> CoA + 3-Oxo-OPC4-CoA | cytosol | 2.3.1.16, 2.3.1.9 | CP170812_1_1181 | -
rxn07688_c0: rxn07688 | NAD + 3-Hydroxy-OPC4-CoA <=> H+ + NADH + 3-Oxo-OPC4-CoA | cytosol | 1.1.1.35 | CP170812_1_1183 | -
rxn07727_c0: rxn07727 | Acetyl-CoA + (4Z,7Z,10Z,13Z,16Z,19Z)-Docosahexaenoyl-CoA <=> CoA + (6Z,9Z,12Z,15Z,18Z,21Z)-3-Oxotetracosahexa-6,9,12,15,18,21-enoyl-CoA | cytosol | 2.3.1.16, 2.3.1.9 | CP170812_1_1181 | -
rxn07743_c0: rxn07743 | Acetyl-CoA + (4Z,7Z,10Z,13Z,16Z)-Docosapentaenoyl-CoA <=> CoA + (6Z,9Z,12Z,15Z,18Z)-3-Oxotetracosapenta-6,9,12,15,18-enoyl-CoA | cytosol | 2.3.1.16, 2.3.1.9 | CP170812_1_1181 | -
rxn07880_c0: 7-methyl-3-oxo-6-octenoyl-CoA:acetyl-CoA C-acyltransferase | CoA + 7-Methyl-3-oxo-6-octenoyl-CoA <=> Acetyl-CoA + 5-Methylhex-4-enoyl-CoA | cytosol | 2.3.1.16, 2.3.1.9 | CP170812_1_1181 | -
rxn07884_c0: 3-methylcrotonyl-CoA:acetyl-CoA C-acyltransferase | CoA + 5-Methyl-3-oxo-4-hexenoyl-CoA <=> H+ + Acetyl-CoA + Dimethylacryloyl-CoA | cytosol | 2.3.1.16, 2.3.1.9 | CP170812_1_1181 | -
rxn01451_c0: (S)-3-Hydroxybutanoyl-CoA:NAD+ oxidoreductase | NAD + (S)-3-Hydroxybutyryl-CoA <=> H+ + NADH + Acetoacetyl-CoA | cytosol | 1.1.1.35 | CP170812_1_1183 | -
rxn03287_c0: 3alpha,7alpha,24-trihydroxy-5beta-cholestanoyl-CoA:NAD+ oxidoreductase | NAD + 3alpha,7alpha,24-Trihydroxy-5beta-cholestanoyl-CoA <=> H+ + NADH + 3alpha,7alpha-Dihydroxy-5beta-24-oxocholestanoyl-CoA | cytosol | 1.1.1.35 | CP170812_1_1183 | -
rxn03288_c0: acetyl-CoA C-acyltransferase, putative / 3-ketoacyl-CoA thiolase, putative | CoA + 3alpha,7alpha-Dihydroxy-5beta-24-oxocholestanoyl-CoA => Propionyl-CoA + Chenodeoxyglycocholoyl-CoA | cytosol | 2.3.1.16, 2.3.1.9 | CP170812_1_1181 | -
rxn03289_c0: 3alpha,7alpha,12alpha,24-tetrahydroxy-5beta-cholestanoyl-CoA:NAD+ oxidoreductase | NAD + 3alpha,7alpha,12alpha,24-Tetrahydroxy-5beta-cholestanoyl-CoA <=> H+ + NADH + 3alpha,7alpha,12alpha-Trihydroxy-5beta-24-oxocholestanoyl-CoA | cytosol | 1.1.1.35 | CP170812_1_1183 | -
rxn15495_c0: 3alpha,7alpha,12alpha,24-tetrahydroxy-5beta-cholestanoyl-CoA:NAD+ oxidoreductase | NAD + (24R,25R)-3alpha,7alpha,12alpha,24-Tetrahydroxy-5beta-cholestan-26- oyl-CoA <=> H+ + NADH + 3alpha,7alpha,12alpha-Trihydroxy-5beta-24-oxocholestanoyl-CoA | cytosol | 1.1.1.35 | CP170812_1_1183 | -
rxn03860_c0: (3S)-3-Hydroxyacyl-CoA:NAD+ oxidoreductase | NAD + (Hydroxymethylphenyl)succinyl-CoA <=> H+ + NADH + Benzoylsuccinyl-CoA | cytosol | 1.1.1.35 | CP170812_1_1183 | -
rxn04750_c0: (S)-3-hydroxyacyl-CoA:NAD+ oxidoreductase | H+ + NADH + 3-Oxoadipyl-CoA => NAD + (3S)-3-Hydroxyadipyl-CoA | cytosol | 1.1.1.35 | CP170812_1_1183 | -
rxn07883_c0: 3-hydroxy-5-methylhex-4-enoyl-CoA:NAD+ oxidoreductase | NAD + 3-Hydroxy-5-methylhex-4-enoyl-CoA <=> H+ + NADH + 5-Methyl-3-oxo-4-hexenoyl-CoA | cytosol | 1.1.1.35 | CP170812_1_1183 | -
rxn08700_c0: 3-hydroxyacyl-CoA dehydrogenase (3-oxooctadecanoyl-CoA) | NAD + (S)-3-Hydroxyoctadecanoyl-CoA => H+ + NADH + 3-Oxostearoyl-CoA | cytosol | 1.1.1.35 | CP170812_1_1183 | -
rxn08767_c0: 3-ketoacyl-CoA thiolase | CoA + 3-Oxostearoyl-CoA => H+ + Acetyl-CoA + Palmitoyl-CoA | cytosol | 2.3.1.16, 2.3.1.9 | CP170812_1_1181 | -
rxn15510_c0: 3-Hydroxy-2-methylpropanoate:NAD+ oxidoreductase | NAD + (2R)-3-hydroxy-2-methylpropanoate <=> H+ + NADH + (2S)-2-methyl-3-oxopropanoate | cytosol | 1.1.1.35 | CP170812_1_1183 | -